One subsystem of Lactobacillus paracasei subsp. paracasei Lpp225 (Tjmoutinho/Lactobacillus), a genome-scale metabolic model of Lacticaseibacillus paracasei subsp. paracasei Lpp225: 4 reactions and 2 genes.
The model file names no subsystems; reactions are grouped by the subsystem or pathway that their identifiers have in BiGG, VMH, KEGG or MetaCyc, so a group may be only a fragment of its pathway.

1. rxn04779, EC 3.5.4.-
   H2O + H+ + Cyromazine <=> NH3 + N-Cyclopropylammeline  (cytosol)
   Genes: 1256225_._3_._peg_._44

2. rxn04780, EC 3.5.4.-
   H2O + H+ + N-Cyclopropylammeline <=> NH3 + N-Cyclopropylammelide  (cytosol)
   Genes: 1256225_._3_._peg_._44

3. rxn04781, EC 3.5.4.-
   H2O + H+ + N-Cyclopropylammelide <=> Cyanuric acid + Cyclopropylamine  (cytosol)
   Genes: 1256225_._3_._peg_._44

4. biuret amidohydrolase, EC 3.5.1.84
   H2O + Biuret <=> NH3 + Allophanate  (cytosol)
   Genes: 1256225_._3_._peg_._215

Subsystem: Atrazine degradation